AGORA2 Comamonas aquatica DA1877: Sulfur metabolism
Organism: Comamonas aquatica DA1877
4 reactions and 6 genes.

1. Sulfate adenyltransferase, EC 2.7.7.4
   ATP + GTP + H2O + sulfate → 5-adenylyl sulfate(2-) + GDP + phosphate + Diphosphate  (cytosol)
   Genes: AX13_RS15705 and AX13_RS15710

2. sulfite reductase (NADPH2), EC 1.8.2.2
   3 H2O + Hydrogen sulfide + 3 NADP+ ⇌ 5 H+ + 3 NADPH + Sulfite  (cytosol)
   Genes: AX13_RS15725 and unknown gene

3. AMP,sulfite:thioredoxin-disulfide oxidoreductase(adenosine-5-phosphosulfate-forming), EC 1.8.4.10
   H2O + Phosphoadenosine phosphosulfate + Reduced thioredoxin → AMP + 2 H+ + phosphate + Sulfite + Oxidized thioredoxin  (cytosol)
   Genes: AX13_RS15715 and unknown gene

4. Thioredoxin reductase (EC 1.8.1.9)
   H+ + NADPH + Oxidized thioredoxin ⇌ NADP+ + Reduced thioredoxin  (cytosol)
   Genes: AX13_RS15695 or AX13_RS04860

Genes: AX13_RS15715, AX13_RS15705, AX13_RS15710, AX13_RS15725, AX13_RS15695, AX13_RS04860